Purine metabolism in Clostridium difficile BI1
Subsystem of Path2Models BMID000000142160, a genome-scale metabolic model of Clostridium difficile BI1. It holds 62 reactions and 63 genes.
The model assigns no subsystems; reactions are grouped by the KEGG pathway of their KEGG reaction, so a group may be only a fragment of its pathway. Arrows are two-way because the pipeline did not curate directions.

1. ATP:pyruvate 2-O-phosphotransferase, EC 2.7.1.40
   pyruvate + ATP ⇌ H(+) + ADP + phosphoenolpyruvate  (intracellular)
   Genes: CDBI1_16480 or CDBI1_02700
   KEGG R00200

2. GTP:pyruvate 2-O-phosphotransferase, EC 2.7.1.40
   H(+) + pyruvate + GTP ⇌ H(+) + GDP(2-) + phosphoenolpyruvate  (intracellular)
   Genes: CDBI1_16480
   KEGG R00430

3. 2'-Deoxyguanosine 5'-diphosphate:oxidized-thioredoxin 2'-oxidoreductase, EC 1.17.4.1
   thioredoxin + GDP(2-) ⇌ thioredoxin disulfide + H2O + dGDP  (intracellular)
   Genes: CDBI1_05755 or CDBI1_14380 or CDBI1_14385 or CDBI1_19193
   KEGG R02019

4. ATP:dGMP phosphotransferase, EC 2.7.4.12, 2.7.4.8
   dGDP + ADP ⇌ ATP + dGMP(2-)  (intracellular)
   Genes: CDBI1_12580
   KEGG R02090

5. dGTP:pyruvate 2-O-phosphotransferase, EC 2.7.1.40
   pyruvate + dGTP(3-) ⇌ H(+) + dGDP + phosphoenolpyruvate  (intracellular)
   Genes: CDBI1_16480
   KEGG R01858

6. ATP:dGDP phosphotransferase, EC 2.7.4.6
   H(+) + ATP + dGDP ⇌ dGTP(3-) + ADP  (intracellular)
   Genes: CDBI1_16480
   KEGG R01857

7. 2'-Deoxyguanosine 5'-triphosphate:oxydized-thioredoxin 2'-oxidoreductase, EC 1.17.4.2
   thioredoxin + GTP ⇌ thioredoxin disulfide + H2O + dGTP(3-)  (intracellular)
   Genes: CDBI1_00610
   KEGG R02020

8. Deoxyguanosine 5'-triphosphate:DNA deoxynucleotidyltransferase (DNA-directed), EC 2.7.7.7
   diphosphate(3-) + DNA ⇌ dGTP(3-) + DNA  (intracellular)
   Genes: CDBI1_00010 or CDBI1_00085 or CDBI1_05045 or CDBI1_05985 or CDBI1_11605 or CDBI1_12030 or CDBI1_16490 or CDBI1_17370
   KEGG R00376

9. Deoxyadenosine 5'-triphosphate:DNA deoxynucleotidyltransferase (DNA-directed), EC 2.7.7.7
   diphosphate(3-) + DNA ⇌ dATP + DNA  (intracellular)
   Genes: CDBI1_00010 or CDBI1_00085 or CDBI1_05045 or CDBI1_05985 or CDBI1_11605 or CDBI1_12030 or CDBI1_16490 or CDBI1_17370
   KEGG R00375

10. 2'-Deoxyadenosine 5'-triphosphate:oxydized-thioredoxin 2'-oxidoreductase, EC 1.17.4.2
   thioredoxin + ATP ⇌ thioredoxin disulfide + H2O + dATP  (intracellular)
   Genes: CDBI1_00610
   KEGG R02014

11. dATP:pyruvate 2-O-phosphotransferase, EC 2.7.1.40
   pyruvate + dATP ⇌ H(+) + dADP + phosphoenolpyruvate  (intracellular)
   Genes: CDBI1_16480
   KEGG R01138

12. 2'-Deoxyadenosine 5'-diphosphate:oxidized-thioredoxin 2'-oxidoreductase, EC 1.17.4.1
   thioredoxin + ADP ⇌ thioredoxin disulfide + H2O + dADP  (intracellular)
   Genes: CDBI1_05755 or CDBI1_14380 or CDBI1_14385 or CDBI1_19193
   KEGG R02017

13. ATP:dAMP phosphotransferase, EC 2.7.4.11, 2.7.4.3
   dADP + ADP ⇌ ATP + dAMP  (intracellular)
   Genes: CDBI1_00515
   KEGG R01547

14. ATP:dADP phosphotransferase, EC 2.7.4.6
   ATP + dADP ⇌ dATP + ADP  (intracellular)
   Genes: CDBI1_16480
   KEGG R01137

15. IMP:L-aspartate ligase (GDP-forming), EC 6.3.4.4
   H(+) + IMP(2-) + L-aspartate(1-) + GTP ⇌ 2 H(+) + GDP(2-) + N(6)-(1,2-dicarboxylatoethyl)-AMP(4-) + phosphate  (intracellular)
   Genes: CDBI1_18070
   KEGG R01135

16. N6-(1,2-dicarboxyethyl)AMP AMP-lyase (fumarate-forming), EC 4.3.2.2
   AMP + fumarate(2-) ⇌ N(6)-(1,2-dicarboxylatoethyl)-AMP(4-)  (intracellular)
   Genes: CDBI1_06125
   KEGG R01083

17. ATP:GMP phosphotransferase, EC 2.7.4.8
   H(+) + GMP(3-) + ATP ⇌ GDP(2-) + ADP  (intracellular)
   Genes: CDBI1_12580
   KEGG R00332

18. polyribonucleotide:phosphate guanylyltransferase, EC 2.7.7.8
   A 3'-phosphopolynucleotide + phosphate ⇌ GDP(2-) + A 3'-phosphopolynucleotide  (intracellular)
   Genes: CDBI1_06045
   KEGG R00439

19. polyribonucleotide:phosphate adenylyltransferase, EC 2.7.7.8
   A 3'-phosphopolynucleotide + phosphate ⇌ A 3'-phosphopolynucleotide + ADP  (intracellular)
   Genes: CDBI1_06045
   KEGG R00437

20. ATP:polynucleotide adenylyltransferase, EC 2.7.7.19, 2.7.7.48, 2.7.7.6
   ATP + A 3'-phosphopolynucleotide ⇌ diphosphate(3-) + A 3'-phosphopolynucleotide  (intracellular)
   Genes: CDBI1_00375 or CDBI1_00380 or CDBI1_00555 or CDBI1_12575
   KEGG R00435

21. GTP:RNA guanylyltransferase (DNA-directed), EC 2.7.7.48, 2.7.7.6
   A 3'-phosphopolynucleotide + GTP ⇌ diphosphate(3-) + A 3'-phosphopolynucleotide  (intracellular)
   Genes: CDBI1_00375 or CDBI1_00380 or CDBI1_00555 or CDBI1_12575
   KEGG R00441

22. 5-phosphoribosylamine:diphosphate phospho-alpha-D-ribosyltransferase (glutamate-amidating), EC 2.4.2.14
   H2O + L-glutamine zwitterion + 5-phosphoribosyl diphosphate ⇌ diphosphate(3-) + 5-phosphonato-D-ribosylaminium(1-) + L-glutamate  (intracellular)
   Genes: CDBI1_01160
   KEGG R01072

23. Xanthosine-5'-phosphate:L-glutamine amido-ligase (AMP-forming), EC 6.3.4.1, 6.3.5.2
   H2O + 5'-xanthylate(2-) + ATP + L-glutamine zwitterion ⇌ 2 H(+) + diphosphate(3-) + GMP(3-) + AMP + L-glutamate  (intracellular)
   Genes: CDBI1_01065
   KEGG R01231

24. 5'-Phosphoribosylformylglycinamide:L-glutamine amido-ligase (ADP-forming), EC 6.3.5.3
   H2O + ATP + L-glutamine zwitterion + N(2)-formyl-N(1)-(5-phospho-D-ribosyl)glycinamide(2-) ⇌ H(+) + 2-(Formamido)-N1-(5-prime-phosphoribosyl)acetamidine + ADP + L-glutamate + phosphate  (intracellular)
   Genes: CDBI1_01185
   KEGG R04463

25. 2-(Formamido)-N1-(5-phosphoribosyl)acetamidine cyclo-ligase (ADP-forming), EC 6.3.3.1
   H(+) + ATP + 2-(Formamido)-N1-(5-prime-phosphoribosyl)acetamidine ⇌ H(+) + 5-amino-1-(5-phosphonato-D-ribosyl)imidazol-3-ium + ADP + phosphate  (intracellular)
   Genes: CDBI1_01165
   KEGG R04208

26. Xanthosine-5'-phosphate:ammonia ligase (AMP-forming), EC 6.3.4.1, 6.3.5.2
   2 H(+) + diphosphate(3-) + GMP(3-) + AMP ⇌ NH4(+) + 5'-xanthylate(2-) + ATP  (intracellular)
   Genes: CDBI1_01065
   KEGG R01230

27. allantoate amidinohydrolase (decarboxylating), EC 3.5.3.9
   2 H(+) + H2O + allantoate ⇌ CO(2) + NH4(+) + (S)-2-ureidoglycine  (intracellular)
   Genes: CDBI1_09820
   KEGG R02423

28. Deoxyadenosine aminohydrolase, EC 3.5.4.17, 3.5.4.4
   H(+) + H2O + 2'-deoxyadenosine ⇌ NH4(+) + 2'-deoxyinosine  (intracellular)
   Genes: CDBI1_08610
   KEGG R02556

29. Deoxyinosine:orthophosphate ribosyltransferase, EC 2.4.2.1, 2.4.2.4
   hypoxanthine + 2-deoxy-alpha-D-ribose 1-phosphate(2-) ⇌ phosphate + 2'-deoxyinosine  (intracellular)
   Genes: CDBI1_05530
   KEGG R02748

30. Adenosine aminohydrolase, EC 3.5.4.4
   H(+) + H2O + adenosine ⇌ NH4(+) + inosine  (intracellular)
   Genes: CDBI1_08610
   KEGG R01560

31. inosine:phosphate alpha-D-ribosyltransferase, EC 2.4.2.1, 2.4.2.15, 2.4.2.44
   hypoxanthine + alpha-D-ribose 1-phosphate(2-) ⇌ inosine + phosphate  (intracellular)
   Genes: CDBI1_05530
   KEGG R01863

32. Adenine aminohydrolase, EC 3.5.4.2
   H(+) + adenine + H2O ⇌ NH4(+) + hypoxanthine  (intracellular)
   Genes: CDBI1_09000
   KEGG R01244

33. IMP:diphosphate phospho-D-ribosyltransferase, EC 2.4.2.8
   hypoxanthine + 5-phosphoribosyl diphosphate ⇌ diphosphate(3-) + IMP(2-)  (intracellular)
   Genes: CDBI1_13100 or CDBI1_15825
   KEGG R01132

34. IMP:NAD+ oxidoreductase, EC 1.1.1.205
   H(+) + NADH(2-) + 5'-xanthylate(2-) ⇌ IMP(2-) + H2O + NAD(+)  (intracellular)
   Genes: CDBI1_11280
   KEGG R01130

35. IMP 1,2-hydrolase (decyclizing), EC 2.1.2.3, 3.5.4.10
   IMP(2-) + H2O ⇌ 5-formamido-1-(5-phospho-D-ribosyl)imidazole-4-carboxamide(2-)  (intracellular)
   Genes: CDBI1_01175 or CDBI1_04050
   KEGG R01127

36. 10-Formyltetrahydrofolate:5'-phosphoribosyl-5-amino-4-imidazolecarboxamide formyltransferase, EC 2.1.2.3
   10-formyltetrahydrofolate(2-) + 5-amino-1-(5-phospho-D-ribosyl)imidazole-4-carboxamide(2-) ⇌ 5-formamido-1-(5-phospho-D-ribosyl)imidazole-4-carboxamide(2-) + (6S)-5,6,7,8-tetrahydrofolate  (intracellular)
   Genes: CDBI1_01175 or CDBI1_04050 or CDBI1_01170 or CDBI1_03430
   KEGG R04560

37. 5-formaminoimidazole-4-carboxamide-1-beta-D-ribofuranosyl 5'-monophosphate synthetase, EC 6.3.4.-
   ATP + 5-amino-1-(5-phospho-D-ribosyl)imidazole-4-carboxamide(2-) + formate ⇌ 5-formamido-1-(5-phospho-D-ribosyl)imidazole-4-carboxamide(2-) + ADP + phosphate  (intracellular)
   Genes: CDBI1_01175 or CDBI1_04050
   KEGG R06975

38. 10-Formyltetrahydrofolate:5'-phosphoribosylglycinamide formyltransferase, EC 2.1.2.2
   H(+) + N(2)-formyl-N(1)-(5-phospho-D-ribosyl)glycinamide(2-) + (6S)-5,6,7,8-tetrahydrofolate ⇌ 10-formyltetrahydrofolate(2-) + N(1)-(5-phospho-D-ribosyl)glycinamide(1-)  (intracellular)
   Genes: CDBI1_01170 or CDBI1_01175 or CDBI1_03430 or CDBI1_04050
   KEGG R04325

39. 5-Phospho-D-ribosylamine:glycine ligase (ADP-forming), EC 6.3.4.13
   H(+) + N(1)-(5-phospho-D-ribosyl)glycinamide(1-) + ADP + phosphate ⇌ glycine + ATP + 5-phosphonato-D-ribosylaminium(1-)  (intracellular)
   Genes: CDBI1_01180
   KEGG R04144

40. 5'-Inosinate phosphoribohydrolase, EC 3.2.2.12
   hypoxanthine + D-ribose 5-phosphate ⇌ IMP(2-) + H2O  (intracellular)
   Genes: CDBI1_13100 or CDBI1_15825
   KEGG R01128

41. AMP:diphosphate phospho-D-ribosyltransferase, EC 2.4.2.7, 2.4.2.8
   adenine + 5-phosphoribosyl diphosphate ⇌ diphosphate(3-) + AMP  (intracellular)
   Genes: CDBI1_13380
   KEGG R00190

42. XMP:pyrophosphate phosphoribosyltransferase, EC 2.4.2.22, 2.4.2.8
   9H-xanthine + 5-phosphoribosyl diphosphate ⇌ diphosphate(3-) + 5'-xanthylate(2-)  (intracellular)
   Genes: CDBI1_13100 or CDBI1_15825 or CDBI1_11255
   KEGG R02142

43. GMP:diphosphate 5-phospho-alpha-D-ribosyltransferase, EC 2.4.2.22, 2.4.2.7, 2.4.2.8
   guanine + 5-phosphoribosyl diphosphate ⇌ diphosphate(3-) + GMP(3-)  (intracellular)
   Genes: CDBI1_13100 or CDBI1_15825 or CDBI1_11255 or CDBI1_13380
   KEGG R01229

44. 1-(5'-Phosphoribosyl)-5-amino-4-imidazolecarboxamide:pyrophosphate phosphoribosyltransferase, EC 2.4.2.7
   5-phosphoribosyl diphosphate + 5-amino-4-imidazolecarboxyamide ⇌ diphosphate(3-) + 5-amino-1-(5-phospho-D-ribosyl)imidazole-4-carboxamide(2-)  (intracellular)
   Genes: CDBI1_13380
   KEGG R04378

45. 1-(5'-Phosphoribosyl)-5-amino-4-(N-succinocarboxamide)-imidazole AMP-lyase, EC 4.3.2.2
   (2S)-2-[5-amino-1-(5-O-phosphonato-beta-D-ribosyl)imidazole-4-carboxamido]succinate ⇌ 5-amino-1-(5-phospho-D-ribosyl)imidazole-4-carboxamide(2-) + fumarate(2-)  (intracellular)
   Genes: CDBI1_06125
   KEGG R04559

46. ATP:GDP phosphotransferase, EC 2.7.4.6, 2.7.4.8
   H(+) + GTP + ADP ⇌ ATP + GDP(2-)  (intracellular)
   Genes: CDBI1_16480
   KEGG R00330

47. ATP:D-ribose-5-phosphate diphosphotransferase, EC 2.7.6.1
   H(+) + AMP + 5-phosphoribosyl diphosphate ⇌ ATP + D-ribose 5-phosphate  (intracellular)
   Genes: CDBI1_17195
   KEGG R01049

48. D-Ribose 1,5-phosphomutase, EC 5.4.2.2, 5.4.2.7
   alpha-D-ribose 1-phosphate(2-) ⇌ D-ribose 5-phosphate  (intracellular)
   Genes: CDBI1_05525 or CDBI1_07750 or CDBI1_13550
   KEGG R01057

49. ADP-ribose ribophosphohydrolase, EC 3.6.1.-, 3.6.1.13, 3.6.1.21, 3.6.1.53
   H2O + ADP-D-ribose ⇌ 2 H(+) + AMP + D-ribose 5-phosphate  (intracellular)
   Genes: CDBI1_05510 or CDBI1_08720
   KEGG R01054

50. 1-(5-Phosphoribosyl)-5-amino-4-carboxyimidazole:L-aspartate ligase (ADP-forming), EC 6.3.2.6
   H(+) + (2S)-2-[5-amino-1-(5-O-phosphonato-beta-D-ribosyl)imidazole-4-carboxamido]succinate + ADP + phosphate ⇌ ATP + L-aspartate(1-) + 5-amino-1-(5-phosphonato-D-ribosyl)imidazole-4-carboxylate  (intracellular)
   Genes: CDBI1_01155 or CDBI1_02300
   KEGG R04591

51. 5-carboxyamino-1-(5-phospho-D-ribosyl)imidazole carboxymutase, EC 5.4.99.18
   5-amino-1-(5-phosphonato-D-ribosyl)imidazole-4-carboxylate ⇌ 5-carboxylatoamino-1-(5-O-phosphonato-D-ribosyl)imidazole(3-)  (intracellular)
   Genes: CDBI1_01150
   KEGG R07405

52. ATP:AMP phosphotransferase, EC 2.7.4.3
   AMP + ATP ⇌ 2 ADP  (intracellular)
   Genes: CDBI1_00515
   KEGG R00127

53. Adenosine:phosphate alpha-D-ribosyltransferase, EC 2.4.2.1, 2.4.2.28
   adenosine + phosphate ⇌ adenine + alpha-D-ribose 1-phosphate(2-)  (intracellular)
   Genes: CDBI1_05530
   KEGG R01561

54. Deoxyadenosine:orthophosphate ribosyltransferase, EC 2.4.2.1, 2.4.2.4
   adenine + 2-deoxy-alpha-D-ribose 1-phosphate(2-) ⇌ 2'-deoxyadenosine + phosphate  (intracellular)
   Genes: CDBI1_05530
   KEGG R02557

55. Adenosine ribohydrolase, EC 3.2.2.1, 3.2.2.7, 3.2.2.8
   H2O + adenosine ⇌ adenine + beta-D-ribose  (intracellular)
   Genes: CDBI1_05530
   KEGG R01245

56. Xanthosine:orthophosphate ribosyltransferase, EC 2.4.2.-, 2.4.2.1
   9H-xanthine + alpha-D-ribose 1-phosphate(2-) ⇌ xanthosine + phosphate  (intracellular)
   Genes: CDBI1_05530
   KEGG R02297

57. guanosine:phosphate alpha-D-ribosyltransferase, EC 2.4.2.1, 2.4.2.15
   guanine + alpha-D-ribose 1-phosphate(2-) ⇌ guanosine + phosphate  (intracellular)
   Genes: CDBI1_05530
   KEGG R02147

58. Deoxyguanosine:orthophosphate ribosyltransferase, EC 2.4.2.1, 2.4.2.4
   guanine + 2-deoxy-alpha-D-ribose 1-phosphate(2-) ⇌ 2'-deoxyguanosine + phosphate  (intracellular)
   Genes: CDBI1_05530
   KEGG R01969

59. guanosine 3'-diphosphate 5'-triphosphate 5'-phosphohydrolase, EC 3.6.1.11, 3.6.1.40
   2 H(+) + guanosine 3',5'-bis(diphosphate) + phosphate ⇌ H(+) + guanosine 3'-diphosphate 5'-triphosphate + H2O  (intracellular)
   Genes: CDBI1_17080
   KEGG R03409

60. ATP:GTP 3'-diphosphotransferase, EC 2.7.6.5
   H(+) + AMP + guanosine 3'-diphosphate 5'-triphosphate ⇌ ATP + GTP  (intracellular)
   Genes: CDBI1_01860 or CDBI1_13375
   KEGG R00429

61. ATP phosphohydrolase, EC 3.6.3.6
   H2O + ATP ⇌ H(+) + ADP + phosphate  (intracellular)
   Genes: CDBI1_14175 or CDBI1_14180 or CDBI1_14185 or CDBI1_14190 or CDBI1_14195 or CDBI1_14200 or CDBI1_14205 or CDBI1_14210 or CDBI1_14215
   KEGG R00086

62. ATP:ADP phosphatransferase, EC 2.4.2.12, 2.7.4.6, 3.6.4.10
   ATP + ADP ⇌ ATP + ADP  (intracellular)
   Genes: CDBI1_16480
   KEGG R00124

Genes: CDBI1_16480, CDBI1_02700, CDBI1_17195, CDBI1_05525, CDBI1_07750, CDBI1_13550, CDBI1_05755, CDBI1_14380, CDBI1_14385, CDBI1_19193, CDBI1_09820, CDBI1_01160, CDBI1_01180, CDBI1_01170, CDBI1_01175, CDBI1_03430, CDBI1_04050, CDBI1_01165, CDBI1_06125, CDBI1_01155, CDBI1_02300, CDBI1_06045, CDBI1_00375, CDBI1_00380, CDBI1_00555, CDBI1_12575, CDBI1_00610, CDBI1_00010, CDBI1_00085, CDBI1_05045, CDBI1_05985, CDBI1_11605, CDBI1_12030, CDBI1_16490, CDBI1_17370, CDBI1_00515, CDBI1_18070, CDBI1_13380, CDBI1_08610, CDBI1_05530, CDBI1_09000, CDBI1_11280, CDBI1_01065, CDBI1_13100, CDBI1_15825, CDBI1_11255, CDBI1_12580, CDBI1_17080, CDBI1_01860, CDBI1_13375, CDBI1_01185, CDBI1_05510, CDBI1_08720, CDBI1_01150, CDBI1_14175, CDBI1_14180, CDBI1_14185, CDBI1_14190, CDBI1_14195, CDBI1_14200, CDBI1_14205, CDBI1_14210, CDBI1_14215